Saccharomyces_cerevisiae_(baker's_yeast)_SEED_model (yw595/SEED): Inositol phosphate metabolism
Organism: Saccharomyces cerevisiae
8 reactions and 16 genes.
The model file names no subsystems; reactions are grouped by the subsystem or pathway that their identifiers have in BiGG, VMH, KEGG or MetaCyc, so a group may be only a fragment of its pathway.

reaction | equation | compartment | EC | gene rule | PMID
CDPdiacylglycerol:myo-inositol 3-phosphatidyltransferase | L-Inositol + CDP-diacylglycerol ⇌ CMP + 1-Phosphatidyl-myo-inositol | cytosol | 2.7.8.11 | PIS1 [YPR113W] | -
Inositol-1,4,5-trisphosphate 5-phosphatase | 1-Phosphatidyl-1D-myo-inositol 3-phosphate ⇌ Phosphate + 1-Phosphatidyl-myo-inositol | cytosol | 3.1.3.64 | (INP52 [YNL106C]) or (INP53 [YOR109W]) or (SAC1 [YKL212W]) or (YMR1 [YJR110W]) | -
ATP:1-Phosphatidyl-1D-myo-inositol 4-phosphotransferase | ATP + 1-Phosphatidyl-myo-inositol ⇌ ADP + Phosphatidylinositol 4-phosphate | cytosol | 2.7.1.67 | (LSB6 [YJL100W]) or (PIK1 [YNL267W]) or (STT4 [YLR305C]) | -
ATP:1-phosphatidyl-1D-myo-inositol-4-phosphate 5-phosphotransferase | ATP + Phosphatidylinositol 4-phosphate ⇌ ADP + Phosphatidylinositol-4,5-bisphosphate | cytosol | 2.7.1.68 | MSS4 [YDR208W] | -
Phosphatidyl-myo-inositol-4,5-bisphosphate 4-phosphohydrolase | H2O + Phosphatidylinositol-4,5-bisphosphate → Phosphate + H+ + Phosphatidylinositol 4-phosphate | cytosol | 3.1.3.36 | (INP51 [YIL002C]) or (INP52 [YNL106C]) or (INP53 [YOR109W]) or (INP54 [YOL065C]) | -
1-Phosphatidyl-1D-myo-inositol-4,5-bisphosphate | H2O + Phosphatidylinositol-4,5-bisphosphate ⇌ Ins(1,4,5)P3 + 1,2-Diacyl-sn-glycerol | cytosol | 3.1.4.11 | PLC1 [YPL268W] | -
ATP:1-phosphatidyl-1D-myo-inositol 3-phosphotransferase | ATP + 1-Phosphatidyl-myo-inositol ⇌ ADP + 1-Phosphatidyl-1D-myo-inositol 3-phosphate | cytosol | 2.7.1.137 | (TOR1 [YJR066W]) or (TOR2 [YKL203C]) or (VPS34 [YLR240W]) | -
ATP:1-phosphatidyl-1D-myo-inositol-3-phosphate 5-phosphotransferase | ATP + 1-Phosphatidyl-1D-myo-inositol 3-phosphate ⇌ ADP + 1-Phosphatidyl-1D-myo-inositol 3,5-bisphosphate | cytosol | 2.7.1.150 | FAB1 [YFR019W] | -

Genes: FAB1, INP51, INP52, INP53, INP54, SAC1, YMR1, LSB6, PIK1, STT4, MSS4, PIS1, PLC1, TOR1, TOR2, VPS34